One subsystem of 1490.0 (lanl/friendlyNets), a genome-scale metabolic model of Paraclostridium bifermentans: 4 reactions and 4 genes.
The model file names no subsystems; reactions are grouped by the subsystem or pathway that their identifiers have in BiGG, VMH, KEGG or MetaCyc, so a group may be only a fragment of its pathway.

1. S-(hydroxymethyl)glutathione synthase, EC 4.4.1.22
   Formaldehyde + GSH <-> S-(Hydroxymethyl)glutathione  (cytosol)

2. ATP:D-fructose-6-phosphate 1-phosphotransferase, EC 2.7.1.11
   D-fructose-6-phosphate + ATP -> D-fructose-1,6-bisphosphate + ADP + H+  (cytosol)
   Genes: WP_021430343.1

3. D-Fructose-1,6-bisphosphate 1-phosphohydrolase, EC 3.1.3.11
   H2O + D-fructose-1,6-bisphosphate -> Phosphate + D-fructose-6-phosphate  (cytosol)
   Genes: WP_150885940.1 or glpX

4. D-fructose-1,6-bisphosphate D-glyceraldehyde-3-phosphate-lyase (glycerone-phosphate-forming), EC 4.1.2.13
   D-fructose-1,6-bisphosphate <-> Glycerone-phosphate + Glyceraldehyde3-phosphate  (cytosol)
   Genes: fba

Subsystem: Methane metabolism